Results_151012_ethanol_0.25_iMM904_NADcorrected_1127_FTHFLm (tlawrence3/Tasmanian-Devil): Fructose and mannose metabolism
Organism: Saccharomyces cerevisiae S288C
3 reactions and 4 genes.
The model file names no subsystems; reactions are grouped by the subsystem or pathway that their identifiers have in BiGG, VMH, KEGG or MetaCyc, so a group may be only a fragment of its pathway.

1. D sorbitol reductase (R_SBTR), EC 1.1.1.19, 1.1.1.2, 1.1.1.21
   D_Glucose + H + Nicotinamide adenine dinucleotide phosphate reduced => NADP+ + D_Sorbitol  (cytosol)
   Genes: GRE3

2. Fructose 2 6 bisphosphate 2 phosphatase (R_FBP26), EC 3.1.3.46
   D Fructose 2 6 bisphosphate + H2O => D Fructose 6 phosphate + Phosphate  (cytosol)
   Genes: FBP26

3. 6 phosphofructo 2 kinase (R_PFK26), EC 2.7.1.105
   ATP + D Fructose 6 phosphate => ADP + D Fructose 2 6 bisphosphate + H  (cytosol)
   Genes: PFK26 or PFK27